Histidine metabolism - Enterobacter sp. YSU
KEGG pathway enty00340
Organism: Enterobacter sp. YSU (Prokaryotes > Bacteria > Enterobacteria > Enterobacter)
Projected from a reference pathway through KEGG orthologs, so not all of it need apply to this organism.
Only part of this genome's gene assignments is listed here.
Class: Metabolism > Amino acid metabolism

Histidine biosynthesis, PRPP => histidine (module M00026, complete in this genome):
(1) 5-Phospho-alpha-D-ribose 1-diphosphate <=> 1-(5-Phospho-D-ribosyl)-ATP. 1-(5-Phospho-D-ribosyl)-ATP + Diphosphate <=> ATP + 5-Phospho-alpha-D-ribose 1-diphosphate (R01071, EC 2.4.2.17). Catalysed by ATP phosphoribosyltransferase: hisG (H2Z33_16890).
(2) 1-(5-Phospho-D-ribosyl)-ATP => Phosphoribosyl-AMP. Reaction R04035.
(3) Phosphoribosyl-AMP => 5-(5-Phospho-D-ribosylaminoformimino)-1-(5-phosphoribosyl)-imidazole-4-carboxamide. Reaction R04037.
(4) 5-(5-Phospho-D-ribosylaminoformimino)-1-(5-phosphoribosyl)-imidazole-4-carboxamide <=> N-(5'-Phospho-D-1'-ribulosylformimino)-5-amino-1-(5''-phospho-D-ribosyl)-4-imidazolecarboxamide (R04640, EC 5.3.1.16). Catalysed by phosphoribosylformimino-5-aminoimidazole carboxamide ribotide isomerase: hisA (H2Z33_16865).
(5) N-(5'-Phospho-D-1'-ribulosylformimino)-5-amino-1-(5''-phospho-D-ribosyl)-4-imidazolecarboxamide => D-erythro-1-(Imidazol-4-yl)glycerol 3-phosphate. N-(5'-Phospho-D-1'-ribulosylformimino)-5-amino-1-(5''-phospho-D-ribosyl)-4-imidazolecarboxamide + L-Glutamine <=> D-erythro-1-(Imidazol-4-yl)glycerol 3-phosphate + 1-(5'-Phosphoribosyl)-5-amino-4-imidazolecarboxamide + L-Glutamate (R04558, EC 4.3.2.10). Catalysed by imidazole glycerol-phosphate synthase subunit HisF: hisF (H2Z33_16860); imidazole glycerol-phosphate synthase subunit HisH: hisH (H2Z33_16870).
(6) D-erythro-1-(Imidazol-4-yl)glycerol 3-phosphate => 3-(Imidazol-4-yl)-2-oxopropyl phosphate. D-erythro-1-(Imidazol-4-yl)glycerol 3-phosphate <=> 3-(Imidazol-4-yl)-2-oxopropyl phosphate + H2O (R03457, EC 4.2.1.19). Catalysed by imidazoleglycerol-phosphate dehydratase / histidinol-phosphatase: hisB (H2Z33_16875).
(7) 3-(Imidazol-4-yl)-2-oxopropyl phosphate <=> L-Histidinol phosphate. L-Histidinol phosphate + 2-Oxoglutarate <=> 3-(Imidazol-4-yl)-2-oxopropyl phosphate + L-Glutamate (R03243, EC 2.6.1.9). Catalysed by histidinol-phosphate aminotransferase: hisC (H2Z33_16880).
(8) L-Histidinol phosphate => L-Histidinol. L-Histidinol phosphate + H2O <=> L-Histidinol + Orthophosphate (R03013, EC 3.1.3.15). Catalysed by imidazoleglycerol-phosphate dehydratase / histidinol-phosphatase: hisB.
(9) L-Histidinol => L-Histidinal. L-Histidinol + NAD+ <=> L-Histidinal + NADH + H+ (R03012, EC 1.1.1.23). Catalysed by histidinol dehydrogenase: hisD (H2Z33_16885).
(10) L-Histidinal => L-Histidine. L-Histidinal + H2O + NAD+ <=> L-Histidine + NADH + H+ (R01163, EC 1.1.1.23). Catalysed by histidinol dehydrogenase: hisD.

Further reactions:
  L-Histidine => Urocanate. L-Histidine <=> Urocanate + Ammonia (R01168, EC 4.3.1.3). Catalysed by histidine ammonia-lyase: hutH (H2Z33_01000).
  Urocanate => 4-Imidazolone-5-propanoate. 4-Imidazolone-5-propanoate <=> Urocanate + H2O (R02914, EC 4.2.1.49). Catalysed by urocanate hydratase: hutU (H2Z33_01005).
  L-Glutamate + L-Cysteine => gamma-L-Glutamyl-L-cysteine. ATP + L-Glutamate + L-Cysteine <=> ADP + Orthophosphate + gamma-L-Glutamyl-L-cysteine (R00894, EC 6.3.2.2). Catalysed by glutamate---cysteine ligase: gshA (H2Z33_13865).

Modules complete in this genome:
  Histidine biosynthesis, PRPP => histidine (M00026)
  Histidine degradation, histidine => N-formiminoglutamate => glutamate (M00045)
